One subsystem of SRR22360818_bin.14 (ParkinsonLab/Chicken_microbiome), a genome-scale metabolic model of an organism or community that the file does not name: 4 reactions and 1 gene.
The model file names no subsystems; reactions are grouped by the subsystem or pathway that their identifiers have in BiGG, VMH, KEGG or MetaCyc, so a group may be only a fragment of its pathway.

- 2,3-Dihydroxy-isovalerate → H2O + 3-Methyl-2-oxobutanoate in the cytosol. 2,3-Dihydroxy-3-methylbutanoate hydro-lyase (EC 4.2.1.9), encoded by k141_7884_1307_3. KEGG R01209; MetaNetX MNXR106867.
- 2,3-Dihydroxy-3-methylvalerate → H2O + 3MOP in the cytosol. (R)-2,3-Dihydroxy-3-methylpentanoate hydro-lyase (EC 4.2.1.9), encoded by k141_7884_1307_3.
- 2,3-Dihydroxy-3-methylvalerate → H2O + (R)-2-Oxo-3-methylpentanoate in the cytosol. dihydroxy-acid dehydratase (2,3-dihydroxy-3-methylpentanoate) (EC 4.2.1.9), encoded by k141_7884_1307_3.
- (2R)-2,3-dihydroxy-3-methylbutanoate → H2O + 3-Methyl-2-oxobutanoate in the cytosol. (R)-2,3-Dihydroxy-3-methylbutanoate hydro-lyase (EC 4.2.1.9), encoded by k141_7884_1307_3.

Subsystem: L-isoleucine biosynthesis III